SRR9274781.asm1 (Gibbons-Lab/2021_microbiome_course_data), a genome-scale metabolic model of an organism or community that the file does not name: subsystems with one or two reactions
The model file names no subsystems; reactions are grouped by the subsystem or pathway that their identifiers have in BiGG, VMH, KEGG or MetaCyc, so a group may be only a fragment of its pathway.

Alternate Carbon
1. 1,3-propanediol dehydrogenase (13PPDH2_1)
   H+ + L-Lactaldehyde + Nicotinamide adenine dinucleotide phosphate - reduced ⇌ 1,3-Propanediol + Nicotinamide adenine dinucleotide phosphate  (cytosol)
   Genes: k141_1407_86

Pantothenate and CoA biosynthesis
1. 2-dehydropantoate formaldehyde-lyase (3-methyl-2-oxobutanoate-forming) (2DHPFALDL), EC 2.1.2.11, 4.1.2.12
   2-Dehydropantoate ⇌ 3-Methyl-2-oxobutanoate + Formaldehyde  (cytosol)
   Genes: k141_3701_131
2. Pantoate---beta-alanine ligase (PBAL), EC 6.3.2.1
   Beta-Alanine + ATP + (R)-Pantoate → AMP + H+ + (R)-Pantothenate + Diphosphate  (cytosol)
   Genes: k141_2862_59

Ubiquinone and other terpenoid-quinone biosynthesis
1. 2 succinyl 6 hydroxy 2 4 cyclohexadiene 1 carboxylate synthase (2S6HCCi), EC 2.2.1.9, 2.5.1.64, 4.1.1.71, 4.1.3.-, 4.2.99.20
   2-Oxoglutarate + H+ + Isochorismate ⇌ 2-Succinyl-6-hydroxy-2,4-cyclohexadiene-1-carboxylate + CO2 + Pyruvate  (cytosol)
   Genes: k141_1855_128
2. R05611 (OPP)
   All-trans-Heptaprenyl diphosphate + Isopentenyl diphosphate → All-trans-Octaprenyl diphosphate + Diphosphate  (cytosol)
   Genes: k141_4073_2

Benzoate degradation
1. 3-oxoadipyl-CoA thiolase (3OXCOAT), EC 2.3.1.16, 2.3.1.174
   Coenzyme A + 3-Oxoadipyl-CoA → Acetyl-CoA + Succinyl-CoA  (cytosol)
2. 4 carboxymuconolactone decarboxylase (CMLDC), EC 4.1.1.44
   4-Carboxymuconolactone + H+ → 5-Oxo-4,5-dihydrofuran-2-acetate + CO2  (cytosol)
   Genes: k141_2250_10

Urea cycle and metabolism of amino groups
1. 4-Aminobutyraldehyde:NAD+ oxidoreductase (4ABUTD), EC 1.2.1.3
   4-Aminobutanal + H2O + Nicotinamide adenine dinucleotide phosphate ⇌ 4-Aminobutanoate + 2 H+ + Nicotinamide adenine dinucleotide phosphate - reduced  (cytosol)
   Genes: k141_3257_117

Aromatic Acid Breakdown
1. Aldehyde dehydrogenase  4 hydroxyphenylacetaldehyde  NAD (4HALDD), EC 1.2.1.53
   4-Hydroxyphenylacetaldehyde + H2O + Nicotinamide adenine dinucleotide ⇌ 4-Hydroxyphenylacetate + 2 H+ + Nicotinamide adenine dinucleotide - reduced  (cytosol)
   Genes: k141_3942_31
2. OPET decarboxylase (OPETDC)
   5-Carboxy-2-oxohept-3-enedioate + H+ → 2-Hydroxyhepta-2-4-dienedioate + CO2  (cytosol)
   Genes: k141_2487_21

Cofactor and Prosthetic Group Biosynthesis, Thiamine Metabolism
1. 4 hydroxy benzyl alcohol dehydrogenase (4HBADH)
   4-Hydroxy-benzyl alcohol + Nicotinamide adenine dinucleotide ⇌ 4-Hydroxybenzaldehyde + H+ + Nicotinamide adenine dinucleotide - reduced  (cytosol)

PHB byosynthesis
1. Acetoacetyl CoA reductase (AACOAR_syn), EC 1.1.1.36
   Acetoacetyl-CoA + H+ + Nicotinamide adenine dinucleotide phosphate - reduced ⇌ (R)-3-Hydroxybutyryl-CoA + Nicotinamide adenine dinucleotide phosphate  (cytosol)
   Genes: k141_1410_57

Pentose and glucuronate interconversions
1. Alpha-N-arabinofuranosidase (ABFA)
   Alpha-L-Arabinan (3 subunits) + 2 H2O → 3 L-Arabinose  (extracellular space)
   Genes: k141_398_66

Alternate Carbon, Butanediol Metabolism
1. Acetoin dehydrogenase (ACTD2)
   R Acetoin + Coenzyme A + Nicotinamide adenine dinucleotide → Acetaldehyde + Acetyl-CoA + H+ + Nicotinamide adenine dinucleotide - reduced  (cytosol)
   Genes: k141_116_67

Vitamins & Cofactor Biosynthesis
1. MNXR85327 (ADOCBIAH), EC 3.5.1.90
   Adenosyl cobinamide + H2O ⇌ Adenosyl-cobyric acid + 1-Aminopropan-2-ol  (cytosol)

aminophosphonate metabolism
1. 2 aminoethylphosphonate pyruvate transaminase (AEPPYRTA), EC 2.6.1.37
   2-Aminoethylphosphonate + Pyruvate → Phosphonoacetaldehyde + L-Alanine + H+  (cytosol)
   Genes: k141_858_53
2. Phosphonoacetaldehyde hydrolase (PALDH), EC 3.11.1.1
   Phosphonoacetaldehyde + H2O → Acetaldehyde + Phosphate  (cytosol)
   Genes: k141_858_53 or k141_858_54

Phosphonate and phosphinate metabolism
1. 2 aminoethylphosphonate pyruvate transaminase (AEPTA)
   2-Aminoethylphosphonate + Pyruvate ⇌ L-Alanine + Phosphonoacetaldehyde + H+  (cytosol)
   Genes: k141_858_53
2. Phosphonoacetaldehyde hydrolase (PALDP)
   H2O + Phosphonoacetaldehyde → Acetaldehyde + Phosphate  (cytosol)
   Genes: k141_858_54

Coenzymes and prosthetic groups
1. 4 amino 5 hydroxymethyl 2 methylpyrimidine synthetase (AHMMPS_1)
   5-amino-1-(5-phospho-D-ribosyl)imidazole + H2O → 4-Amino-5-hydroxymethyl-2-methylpyrimidine + Glycolaldehyde + 0.5 O2 + Phosphate  (cytosol)
   Genes: k141_2684_25
2. Biotin synthase (BTS_1), EC 2.8.1.6
   Dethiobiotin + 2 Sulfur → Biotin + Hydrogen sulfide  (cytosol)
   Genes: k141_3701_160

Amino acid metabolism: Cysteine and Methionine metabolism
1. O-aceytlhomoserine thiol lyase (AHSERL2_1)
   O Acetyl L homoserine + Hydrogen sulfide → Acetate + L-Homocysteine + H+  (cytosol)
   Genes: k141_3701_95

Purine metabolism (De novo)
1. Phosphoribosylaminoimidazole carboxylase  ATP dependent (AIRC1)
   5-amino-1-(5-phospho-D-ribosyl)imidazole + ATP + CO2 + H2O → 5-amino-1-(5-phospho-D-ribosyl)imidazole-4-carboxylate + ADP + 2 H+ + Phosphate  (cytosol)
   Genes: k141_1703_15
2. Phosphoribosylamine---glycine ligase (PPRGL), EC 6.3.4.13
   ATP + Glycine + 5-Phospho-beta-D-ribosylamine ⇌ ADP + N1-(5-Phospho-D-ribosyl)glycinamide + H+ + Phosphate  (cytosol)
   Genes: k141_116_82 or k141_2020_1

IMP Biosynthesis
1. Phosphoribosylaminoimidazole carboxylase (AIRCr), EC 4.1.1.21
   5-amino-1-(5-phospho-D-ribosyl)imidazole + CO2 ⇌ 5-amino-1-(5-phospho-D-ribosyl)imidazole-4-carboxylate + H+  (cytosol)
   Genes: k141_1703_15 or (k141_1259_1 and k141_1703_15) or (k141_1703_15 and k141_3701_154)

Glycerolipid metabolism
1. Alcohol dehydrogenase  glycerol  NADP (ALCD19y), EC 1.1.1.2, 1.1.1.21, 1.1.1.372, 1.1.1.72
   D-Glyceraldehyde + H+ + Nicotinamide adenine dinucleotide phosphate - reduced ⇌ Glycerol + Nicotinamide adenine dinucleotide phosphate  (cytosol)
   Genes: k141_116_291 or k141_2433_54
2. D-Glyceraldehyde dehydrogenase (GLYALDDr), EC 1.2.1.3
   D-Glyceraldehyde + H2O + Nicotinamide adenine dinucleotide → (R)-Glycerate + 2 H+ + Nicotinamide adenine dinucleotide - reduced  (cytosol)
   Genes: k141_3257_117

1 2 Propanediol Catabolism
1. Alcohol dehydrogenase Propanal (ALCD3ir), EC 1.1.1.1, 1.1.1.2, 1.1.1.202, 1.1.1.21, 1.1.1.51
   H+ + Nicotinamide adenine dinucleotide - reduced + Propanal ⇌ Nicotinamide adenine dinucleotide + 1-Propanol  (cytosol)
   Genes: k141_2433_54 or k141_2746_19

Tryptophan metabolism
1. Aldehyde dehydrogenase (indole-3-acetaldehyde, NAD) (ALDD20x), EC 1.2.1.3
   H2O + Indole 3 acetaldehyde + Nicotinamide adenine dinucleotide → 2 H+ + Indole 3 acetate + Nicotinamide adenine dinucleotide - reduced  (cytosol)
   Genes: k141_3257_117 or k141_3942_31
2. Tryptophan transaminase (TRPTA), EC 2.6.1.27
   2-Oxoglutarate + L-Tryptophan ⇌ L-Glutamate + Indolepyruvate  (cytosol)
   Genes: k141_1407_21 or k141_2245_1

Lysine degradation
1. ALDH_1
   H2O + (S)-Methylmalonate semialdehyde + Nicotinamide adenine dinucleotide ⇌ 2 H+ + Methylmalonate + Nicotinamide adenine dinucleotide - reduced  (cytosol)

beta-Alanine metabolism
1. Nalpha-(beta-alanyl)-L-histidine hydrolase IR (NBAHH_ir)
   L-Carnosine + H2O → Beta-Alanine + L-Histidine  (cytosol)
   Genes: k141_1855_32
2. B alanine pyruvate aminotransferase (APATr), EC 2.6.1.18
   Beta-Alanine + Pyruvate ⇌ L-Alanine + Malonate semialdehyde  (cytosol)
   Genes: k141_3701_161

Alanine, aspartate and glutamate metabolism
1. Aspartate 4-decarboxylase (ASP4DC), EC 4.1.1.12
   L-Aspartate + H+ → L-Alanine + CO2  (cytosol)
   Genes: k141_1812_51

Cell Envelope Biosynthesis, Cellulose Metabolism
1. Beta glucosidase  periplasmic (BGLApp)
   Cellobiose + H2O → 2 D-Glucose  (periplasm)
   Genes: k141_4167_2

Other function
1. Choline dehydrogenase  FAD dependent (CHOLD2), EC 1.1.99.1
   Choline + Flavin adenine dinucleotide oxidized → Betaine aldehyde + Flavin adenine dinucleotide reduced  (cytosol)
   Genes: k141_2433_54

Aromatic Compounds Degradation, Phenylacetyl CoA Catabolom
1. Cytochrome c reductase  pqq dependent (CYO4pp)
   2 Ferricytochrome c C42H52FeN8O6S2 [cytosol] + Reduced pyrroloquinoline-quinone [periplasm] → 2 Ferrocytochrome c C42H53FeN8O6S2 [cytosol] + Pyrroloquinoline-quinone [periplasm]
2. PhenylethylalcoholPQQ oxidoreductase (PEAOpp)
   Phenylethyl alcohol + Pyrroloquinoline-quinone + H+ → Phenylacetaldehyde + Reduced pyrroloquinoline-quinone  (periplasm)
   Genes: k141_1410_43

Alternate Carbon and Nitrogen source, D Amino acids Metabolism
1. D Amino acid dehydrogenase  D met (DAAD4)
   Flavin adenine dinucleotide oxidized + H2O + D-Methionine → 2-keto-4-methylthiobutyrate + Flavin adenine dinucleotide reduced + Ammonium  (cytosol)

Alternate Carbon and Nitrogen source, Ectoine Metabolism
1. DABA aminotransferase (DABAAT2)
   L-2,4-Diaminobutanoate + 2-Oxoglutarate + H+ ⇌ L-Aspartate 4-semialdehyde + L-Glutamate  (cytosol)

Pyrimidine Biosynthesis
1. Dihydoorotic acid dehydrogenase (DHORD_NAD), EC 1.3.1.14
   Nicotinamide adenine dinucleotide - reduced + Orotate + H+ → (S)-Dihydroorotate + Nicotinamide adenine dinucleotide  (cytosol)
   Genes: k141_567_78

Alternate Carbon, Ascorbate and Aldarate Metabolism
1. Ketoglutarate semialdehyde dehydrogenase (DOPDH)
   2 5 Dioxopentanoate + H2O + Nicotinamide adenine dinucleotide phosphate ⇌ 2-Oxoglutarate + 2 H+ + Nicotinamide adenine dinucleotide phosphate - reduced  (cytosol)
2. Galacturonate dehydrogenase (GALURDH)
   D-Galacturonate + H2O + Nicotinamide adenine dinucleotide ⇌ D-Galactarate + 2 H+ + Nicotinamide adenine dinucleotide - reduced  (cytosol)

Methionine Salvage
1. Enolase-phosphatase E1 (ENOPH), EC 3.1.3.77
   2,3-diketo-5-methylthio-1-phosphopentane + H2O → 1,2-Dihydroxy-5-(methylthio)pent-1-en-3-one + Phosphate  (cytosol)

Energy Metabolism
1. Menaquinone:FAD oxidoreductase (FADMQOR)
   Flavin adenine dinucleotide reduced + Menaquinone 8 → Flavin adenine dinucleotide oxidized + Menaquinol 8  (cytosol)
   Genes: k141_675_60 or (k141_675_59 and k141_675_60)

Methane metabolism
1. Formate dehydrogenase (FDH), EC 1.2.1.2
   Formate + Nicotinamide adenine dinucleotide → CO2 + Nicotinamide adenine dinucleotide - reduced  (cytosol)
   Genes: k141_3257_117 or k141_567_14

Phosphate and sulfur
1. FMN dependent monooxygenase  hexanesulfonate (FDMO3_1)
   Flavin mononucleotide reduced C17H21N4O9P + Hexanesulfonate + O2 → FMN C17H19N4O9P + H2O + H+ + Hexanal + Sulfite  (cytosol)
2. FMN dependent monooxygenase  taurine (FDMO4_1)
   Flavin mononucleotide reduced C17H21N4O9P + O2 + Taurine → Aminoacetaldehyde C2H5NO + FMN C17H19N4O9P + H2O + H+ + Sulfite  (cytosol)

Oxidoreduction of electron transfer metabolites
1. FNRR3
   Oxidized ferredoxin + Hydrogen → Reduced ferredoxin + 2 H+  (cytosol)
   Genes: k141_1410_84
2. NADH dehydrogenase (ubiquinone-8 & 3.5 protons) (NADH6), EC 1.6.5.3
   4.5 H+ [cytosol] + Nicotinamide adenine dinucleotide - reduced [cytosol] + Ubiquinone-8 [cytosol] → 3.5 H+ [extracellular space] + Nicotinamide adenine dinucleotide [cytosol] + Ubiquinol-8 [cytosol]
   Genes: k141_1410_45

Cholesterol metabolism
1. Farnesyltranstransferase (FRTT), EC 2.5.1.29
   Farnesyl diphosphate + Isopentenyl diphosphate → Geranylgeranyl diphosphate + Diphosphate  (cytosol)
   Genes: k141_116_282 or k141_2433_93 or k141_3257_257 or k141_4073_2 or k141_636_2
2. Hydroxymethylglutaryl CoA synthase (HMGCOAS), EC 2.3.3.10
   Acetoacetyl-CoA + Acetyl-CoA + H2O → Coenzyme A + H+ + Hydroxymethylglutaryl CoA  (cytosol)

Vitamin B12 and protoheme metabolism
1. GDOCBIK
   Adenosyl cobinamide + GTP ⇌ Adenosyl cobinamide phosphate + GDP + H+  (cytosol)
   Genes: k141_2759_28

Putative Transporters
1. D-glucarate transport via proton symport, reversible (GLCRt2r)
   D-Glucarate [extracellular space] + H+ [extracellular space] → D-Glucarate [cytosol] + H+ [cytosol]
   Genes: k141_3257_122
2. 4-aminobutyrate/glutamate antiport (GLUABUTt7)
   4-Aminobutanoate [cytosol] + L-Glutamate [extracellular space] ⇌ 4-Aminobutanoate [extracellular space] + L-Glutamate [cytosol]
   Genes: k141_2664_57

Glucan Metabolism
1. Glucan hydrolysis by beta-1,4- and beta-1,3 glucosidase (GLS)
   Beta-1,3/1,4-glucan (Barley, n=4, Glc beta1->3,4 Glc) + 3 H2O → 4 D-Glucose  (cytosol)
   Genes: k141_1407_17
2. Glucan hydrolysis by beta-1,4- and beta-1,3 glucosidase (GLS2)
   Beta-1,3/1,4-glucan (Barley, n=6, Glc beta1->3,4 Glc) + 5 H2O → 6 D-Glucose  (cytosol)
   Genes: k141_1407_17

Photorespiration/Glyoxylate Degredation
1. Gylcine dehydrogenase (deamidating) (GLYDHDA)
   Glyoxylate + H+ + Nicotinamide adenine dinucleotide - reduced + Ammonium → Glycine + H2O + Nicotinamide adenine dinucleotide  (cytosol)
   Genes: k141_2651_36

Calvin cycle/Pentose phosphate pathway
1. Glyoxalase I; Ni-dependent (GLYOX_1), EC 4.4.1.5
   (R)-S-Lactoylglutathione ⇌ Reduced glutathione + Methylglyoxal  (cytosol)

Glutathione metabolism
1. Glutathione peroxidase (GTHPe), EC 1.11.1.9
   2 Reduced glutathione + Hydrogen peroxide → Oxidized glutathione + 2 H2O  (extracellular space)
   Genes: k141_1904_44
2. Glutathione peridoxase (GTHPi), EC 1.11.1.9
   2 Reduced glutathione + Hydrogen peroxide → Oxidized glutathione + 2 H2O  (cytosol)
   Genes: k141_1904_44 or k141_3449_64

Phenylacetyl-CoA pathway
1. 3-hydroxyadipyl-CoA dehydrogenase (HADPCOADH)
   (3S)-3-Hydroxyadipyl-CoA → Hydrogen + 3-Oxoadipyl-CoA  (cytosol)
   Genes: k141_1855_127

Nitrite metabolism
1. Hydroxylamine reductase (HAMR), EC 1.7.1.10, 1.7.99.1
   2 H+ + Hydroxylamine + Nicotinamide adenine dinucleotide - reduced ⇌ H2O + Nicotinamide adenine dinucleotide + Ammonium  (cytosol)
   Genes: k141_858_28
2. NTRARz
   Nitrate + Reduced thioredoxin → H2O + Nitrite + Oxidized thioredoxin  (cytosol)
   Genes: k141_3449_64

Teichoic acid biosynthesis
1. Trans-hexaprenyltranstransferase (HEXTT), EC 2.5.1.-
   All trans Hexaprenyl diphosphate + Isopentenyl diphosphate → All-trans-Heptaprenyl diphosphate + Diphosphate  (cytosol)
   Genes: k141_2433_93 or k141_4073_2

Tyrosine metabolism
1. 2-hydroxyhepta-2,4-diene-1,7-dioate isomerase (HHDDI)
   2-Hydroxyhepta-2-4-dienedioate ⇌ 2-Oxohept-3-ene-1,7-dioate  (cytosol)
   Genes: k141_2487_21
2. 2-oxo-hept-3-ene-1,7-dioate hydratase (OHEDH), EC 4.2.1.-
   2-Oxohept-3-ene-1,7-dioate + H2O → 2,4-Dihydroxyhept-2-enedioate  (cytosol)

Sulfite metabolism
1. 3-Mercaptopyruvate:Cyanide Sulfurtransferase (HMR_6515)
   Mercaptopyruvate + Sulfite → Pyruvate + Thiosulfate  (cytosol)

Citrate cycle (TCA cycle)
1. Isocitrate dehydrogenase (NAD) (ICDHx), EC 1.1.1.286, 1.1.1.41
   Isocitrate + Nicotinamide adenine dinucleotide ⇌ 2-Oxoglutarate + CO2 + Nicotinamide adenine dinucleotide - reduced  (cytosol)
   Genes: k141_3257_278

Amino acid metabolism: Valine, Leucine and Isoleucine biosynthesis
1. Ketol-acid reductoisomerase (KARI_1)
   (S)-2-Aceto-2-hydroxybutanoate → (R)-3-Hydroxy-3-methyl-2-oxopentanoate  (cytosol)
   Genes: k141_4096_96
2. Ketol-acid reductoisomerase, (R)-2,3-Dihydroxy-3-methylpentanoate forming (KARI_23dhmp_1)
   (R)-3-Hydroxy-3-methyl-2-oxopentanoate + H+ + Nicotinamide adenine dinucleotide phosphate - reduced → (R)-2,3-Dihydroxy-3-methylpentanoate + Nicotinamide adenine dinucleotide phosphate  (cytosol)
   Genes: k141_4096_96

Fatty acid elongation
1. B-ketoacyl synthetase (palmitate, n-C16:0) (KAS8), EC 2.3.1.41, 2.3.1.85
   Acetyl-CoA + 20 H+ + 7 Malonyl CoA + 14 Nicotinamide adenine dinucleotide phosphate - reduced → 7 CO2 + 8 Coenzyme A + 6 H2O + Hexadecanoate (n-C16:0) + 14 Nicotinamide adenine dinucleotide phosphate  (cytosol)
   Genes: (k141_116_129 and k141_1410_4) or (k141_116_129 and k141_1410_57 and k141_2664_154) or (k141_116_129 and k141_1410_4 and k141_1410_57 and k141_2664_154 and k141_3036_90)

Channel-type facilitator
1. Potassium transport out via proton antiport (Kt3r)
   H+ [extracellular space] + Potassium [cytosol] → H+ [cytosol] + Potassium [extracellular space]
   Genes: k141_3257_80
2. Cation Diffusion Facilitator (Cdf) Tcdb:2.A.4.2.3 (r2465_1)
   Zinc [extracellular space] → Zinc [cytosol]
   Genes: k141_116_90 or k141_3449_65 or k141_3701_86 or k141_567_22

Laminarine Metabolism
1. Laminaribiase (LMN2)
   H2O + Laminaribiose → 2 D-Glucose  (cytosol)
   Genes: k141_1407_17

Membrane Metabolism
1. MCBTS3
   ATP + (R)-3-Hydroxybutanoate + 2 L-Lysine + 2 Nicotinamide adenine dinucleotide phosphate + 3.5 O2 + Octanoyl-CoA (n-C8:0CoA) + Salicylate + L-Serine → ADP + Carboxymycobactin T (R=8 carbon, final carbon is carboxyl group) + CO2 + Coenzyme A + 5 H2O + 2 H+ + 2 Nicotinamide adenine dinucleotide phosphate - reduced + Phosphate  (cytosol)
   Genes: k141_2664_154

Photosynthesis
1. Mehler reaction (MEHLER), EC 1.6.3.2
   H+ + Nicotinamide adenine dinucleotide phosphate - reduced + 0.5 O2 → H2O + Nicotinamide adenine dinucleotide phosphate  (cytosol)
   Genes: k141_3421_2

Cofactor and Prosthetic Group Biosynthesis, Terpenoid backbone biosynthesis
1. 2-C-methyl-D-erythritol 4-phosphate cytidylyltransferase (MEPCT_1)
   2-C-methyl-D-erythritol 4-phosphate + CTP + H+ → 4-(cytidine 5'-diphospho)-2-C-methyl-D-erythritol + Diphosphate  (cytosol)
   Genes: k141_2842_15

Cell Wall/Membrane/Envelope Metabolism
1. Myo-inositol 1-phosphatase (MI1PP_1)
   H2O + 1D-myo-Inositol 1-phosphate → Myo-Inositol + Phosphate  (cytosol)
   Genes: k141_567_94
2. UDP-N-acetylglucosamine 1-carboxyvinyltransferase (UAGCVT_1)
   Phosphoenolpyruvate + UDP-N-acetyl-D-glucosamine → Phosphate + UDP-N-acetyl-3-O-(1-carboxyvinyl)-D-glucosamine  (cytosol)
   Genes: k141_2487_32

Inositol Metabolism
1. Methylmalonate-semialdehyde dehydrogenase (malonic semialdehyde) (MMSAD3), EC 1.2.1.18, 1.2.1.27
   Coenzyme A + Malonate semialdehyde + Nicotinamide adenine dinucleotide → Acetyl-CoA + CO2 + Nicotinamide adenine dinucleotide - reduced  (cytosol)
   Genes: k141_3942_31

Cofactor biosynthesis: Folate biosynthesis
1. 5, 10 methylenetetrahydrofolate reductase NADPH (MTHFR3_1), EC 1.5.1.20
   2 H+ + 5,10-Methylenetetrahydrofolate + Nicotinamide adenine dinucleotide phosphate - reduced → 5-Methyltetrahydrofolate + Nicotinamide adenine dinucleotide phosphate  (cytosol)
   Genes: k141_4096_65 or k141_507_24

Respiratory chain
1. NDH 1 (NDH_1)
   3 H+ [cytosol] + Menaquinone 6 [cytosol] + Nicotinamide adenine dinucleotide phosphate - reduced [cytosol] → 2 H+ [extracellular space] + Menaquinol 6 [cytosol] + Nicotinamide adenine dinucleotide phosphate [cytosol]
   Genes: k141_3257_78 and k141_3257_80 and k141_3257_84 and k141_3257_85 and k141_3257_86 and k141_3257_87

Other
1. Ammomnium proton dissociation (NH3c)
   H+ + Ammonia ⇌ Ammonium  (cytosol)
   Genes: none (spontaneous)

Biomass and maintenance functions
1. Nucleoside-triphosphatase (ATP) (NTP1), EC 3.6.1.15, 3.6.1.3, 3.6.1.5, 3.6.1.8, 3.6.3.1, 3.6.3.10, 3.6.3.11, 3.6.3.12, 3.6.3.14, 3.6.3.15, 3.6.3.16, 3.6.3.17, 3.6.3.18, 3.6.3.19, 3.6.3.2, 3.6.3.20, 3.6.3.21, 3.6.3.22, 3.6.3.23, 3.6.3.24, 3.6.3.25, 3.6.3.26, 3.6.3.27, 3.6.3.28, 3.6.3.29, 3.6.3.3, 3.6.3.30, 3.6.3.31, 3.6.3.32, 3.6.3.33, 3.6.3.34, 3.6.3.35, 3.6.3.36, 3.6.3.37, 3.6.3.38, 3.6.3.39, 3.6.3.4, 3.6.3.40, 3.6.3.41, 3.6.3.42, 3.6.3.43, 3.6.3.44, 3.6.3.46, 3.6.3.47, 3.6.3.48, 3.6.3.49, 3.6.3.5, 3.6.3.50, 3.6.3.51, 3.6.3.52, 3.6.3.53, 3.6.3.54, 3.6.3.6, 3.6.3.7, 3.6.3.8, 3.6.3.9, 3.6.4.1, 3.6.4.10, 3.6.4.11, 3.6.4.12, 3.6.4.13, 3.6.4.2, 3.6.4.3, 3.6.4.4, 3.6.4.5, 3.6.4.6, 3.6.4.7, 3.6.4.8, 3.6.4.9
   ATP + H2O → ADP + H+ + Phosphate  (cytosol)
   Genes: k141_1855_45 or k141_3257_187
2. ATP maintenance requirement (ATPM), EC 3.6.1.15, 3.6.1.3, 3.6.1.5
   ATP + H2O → ADP + H+ + Phosphate  (cytosol)

Gluconeogenesis
1. Pyruvate dehydrogenase (dihydrolipoamide) reversible (PDHbr), EC 2.3.1.12, 2.3.1.168
   S-Acetyldihydrolipoamide + Coenzyme A ⇌ Acetyl-CoA + Dihydrolipoamide  (cytosol)

Vitamin B6 metabolism
1. Pyridoxamine-pyruvic transaminase (PDYXPT_c)
   Pyridoxamine + Pyruvate ⇌ L-Alanine + Pyridoxal  (cytosol)

Phenylalanine metabolism
1. Phenethylamine oxidase (PEAMNO), EC 1.4.3.21, 1.4.3.22, 1.4.3.4, 1.4.3.6
   H2O + O2 + Phenethylamine → Hydrogen peroxide + Ammonium + Phenylacetaldehyde  (cytosol)

Inorganic polyphosphates metabolism
1. Polyphosphate utilization  GDP dependent (PPK50_B)
   47 GDP + Polyphosphate 50 → 47 GTP + Inorganic triphosphate  (cytosol)
   Genes: k141_858_37
2. Polyphosphate kinase  PolyP synthesis (PPK50r)
   47 ATP + Inorganic triphosphate ⇌ 47 ADP + Polyphosphate 50  (cytosol)
   Genes: k141_858_37

CoA Biosynthesis
1. 4'-Phosphopantothenate:L-cysteine ligase (PPNCL3), EC 6.3.2.5
   D-4'-Phosphopantothenate + ATP + L-Cysteine → N-((R)-4-Phosphopantothenoyl)-L-cysteine + AMP + H+ + Diphosphate  (cytosol)
   Genes: k141_2862_68

Translation
1. Pseudouridylate synthase (PSUDS)
   Alpha-D-Ribose 5-phosphate + Uracil → H2O + Pseudouridine 5 phosphate  (cytosol)
   Genes: k141_2842_86

ROS Detoxification
1. Superoxide dismutase (SPODM), EC 1.15.1.1
   2 H+ + 2 Superoxide anion → Hydrogen peroxide + O2  (cytosol)
   Genes: k141_2684_29

Glycogen and sucrose metabolism
1. Sucrose phosphate synthase (SPS), EC 2.4.1.14
   D-Fructose 6-phosphate + UDPglucose → H+ + Sucrose 6-phosphate + UDP  (cytosol)
   Genes: k141_2664_146

FUM transport
1. Succinate:fumarate antiporter (SUCFUMt)
   Fumarate [extracellular space] + Succinate [cytosol] ⇌ Fumarate [cytosol] + Succinate [extracellular space]
   Genes: k141_3701_172

Thiamin Biosynthesis
1. THZSN
   L-Cysteine + 1-deoxy-D-xylulose + L-Tyrosine → 4-Hydroxy-benzyl alcohol + 4-Methyl-5-(2-hydroxyethyl)-thiazole + CO2 + H2O + 2 H+ + Ammonium + Pyruvate  (cytosol)
   Genes: k141_2684_21

Aminosugar metabolism
1. UDP-N-acetyl-D-glucosamine 2-epimerase (Hydrolysis) (UAG2EMA), EC 3.2.1.183, 5.1.3.14, 5.1.3.7
   H2O + UDP-N-acetyl-D-glucosamine ⇌ N-Acetyl-D-mannosamine + H+ + UDP  (cytosol)
   Genes: k141_2664_87 or k141_2767_20 or k141_68_49
2. UDP-N-acetylglucosamine 4-epimerase (UAG4Ei), EC 5.1.3.2, 5.1.3.7
   UDP-N-acetyl-D-glucosamine ⇌ UDP-N-acetyl-D-galactosamine  (cytosol)
   Genes: k141_2664_39 or k141_68_49